Lactobacillus sp. HMSC25A02 (Tjmoutinho/Lactobacillus): Citrate cycle (TCA cycle)
Organism: Lactobacillus sp. HMSC25A02
3 reactions and 2 genes.
The model file names no subsystems; reactions are grouped by the subsystem or pathway that their identifiers have in BiGG, VMH, KEGG or MetaCyc, so a group may be only a fragment of its pathway.

- L-Malate <-> H2O + Fumarate in the cytosol. (S)-malate hydro-lyase (fumarate-forming) (EC 4.2.1.2), encoded by 1581063_._3_._peg_._199.
- Lipoamide + 3-Carboxy-1-hydroxypropyl-ThPP <-> TPP + S-Succinyldihydrolipoamide in the cytosol. 3-Carboxy-1-hydroxypropyl-ThPP:lipoamde (EC 1.2.4.2), encoded by 1581063_._3_._peg_._2416.
- 2-Oxoglutarate + TPP + H+ -> CO2 + 3-Carboxy-1-hydroxypropyl-ThPP in the cytosol. 2-Oxoglutarate:Thiamin diphosphate 2-oxidoreductase(decarboxylating (EC 1.2.4.2), encoded by 1581063_._3_._peg_._2416.